One subsystem of AGORA2 Salmonella enterica subsp enterica serovar Typhimurium str T000240, a genome-scale metabolic model of Salmonella enterica subsp enterica serovar Typhimurium str T000240, version 2.01: 5 reactions and 4 genes.

1. GD1b synthase
   CMP-N-acetyl-beta-neuraminate(2-) + ganglioside GM1 <-> CMP + GD1b + H+  (cytosol)
   Genes: WP_000348074.1 or AX02_RS06025

2. GD2 synthase
   N-Acetyl-D-galactosaminyl-1,4-beta-N-acetylneuraminyl-2,3-alpha-D- galactosyl-1,4-beta-D-glucosylceramide + CMP-N-acetyl-beta-neuraminate(2-) <-> CMP + GD2 + H+  (cytosol)
   Genes: WP_000348074.1 or AX02_RS06025

3. GQ1 synthase
   CMP-N-acetyl-beta-neuraminate(2-) + GT1a <-> CMP + GQ1 + H+  (cytosol)
   Genes: WP_000348074.1 or AX02_RS06025

4. GT1b synthase
   CMP-N-acetyl-beta-neuraminate(2-) + N-acetylneuraminosyl-D-galactosyl-N-acetyl-D-galactosaminyl-(N-acetylneuraminosyl)-D-galactosyl-D-glucosylceramide dianion <-> CMP + GT1b + H+  (cytosol)
   Genes: WP_000348074.1 or AX02_RS06025

5. Sialidase, Cytosol (Neu2)
   GT1b + H2O -> N-acetylneuraminate + GD1b  (cytosol)
   Genes: AX02_RS24205 or WP_000871560.1

Genes: WP_000348074.1, AX02_RS06025, AX02_RS24205, WP_000871560.1

Subsystem: O-glycan degradation